One subsystem of 2020965.0 (lanl/friendlyNets), a genome-scale metabolic model of Bifidobacterium imperatoris: 3 reactions and 1 gene.
The model file names no subsystems; reactions are grouped by the subsystem or pathway that their identifiers have in BiGG, VMH, KEGG or MetaCyc, so a group may be only a fragment of its pathway.

- BIOT + ATP → PPi + Biotinyl-5-AMP in the cytosol. Biotin:CoA ligase (AMP-forming) (EC 6.2.1.11, 6.3.4.10, 6.3.4.11), encoded by QSY58169.1.
- Biotinyl-5-AMP + Apo-[carboxylase] ⇌ AMP + H+ + Holo-[carboxylase] in the cytosol. Biotinyl-5'-AMP:apo-[carboxylase] ligase (AMP-forming) (EC 6.3.4.10, 6.3.4.11, 6.3.4.15), encoded by QSY58169.1.
- 8-Amino-7-oxononanoate + S-Adenosyl-L-methionine → 7-8-Diaminononanoate + S-Adenosyl-4-methylthio-2-oxobutanoate in the cytosol. S-Adenosyl-L-methionine:8-amino-7-oxononanoate aminotransferase (EC 2.6.1.62), no gene assigned.

Subsystem: Biotin metabolism